C_comes_ATCC27758 (cumbof/muODE): THIAZOLE-SYN-GS1
Organism: an organism or community that the file does not name
3 reactions and 4 genes.

1. 1-Deoxy-D-xylulose-5-phosphate pyruvate-lyase (carboxylating), EC 2.2.1.7
   Pyruvate + H+ + Glyceraldehyde3-phosphate → CO2 + 1-deoxy-D-xylulose5-phosphate  (cytosol)
   Genes: NZ_DS499516_1_113 or NZ_DS499551_1_83
   KEGG R05636; MetaNetX MNXR97831

2. RXN-9787, EC 2.8.1.7
   L-Cysteine + a [ThiI sulfur-carrier protein]-L-cysteine → L-Alanine + a ThiI persulfide  (cytosol)
   Genes: NZ_DS499535_1_19 or NZ_DS499538_1_22

3. RXN-9788, EC 2.8.1.7
   2 Reducedferredoxin + a ThiI persulfide + Adenylated-ThiS-Proteins → AMP + 2 Oxidizedferredoxin + a [ThiI sulfur-carrier protein]-L-cysteine + C-terminal Gly-NH-CH(2)-C(O)SH residue  (cytosol)
   Genes: NZ_DS499535_1_19 or NZ_DS499538_1_22

Genes: NZ_DS499516_1_113, NZ_DS499551_1_83, NZ_DS499535_1_19, NZ_DS499538_1_22